# Tryptophan metabolism - Azoarcus sp. DN11
KEGG pathway azd00380
Organism: Azoarcus sp. DN11 (Prokaryotes > Bacteria > Betaproteobacteria > Azoarcus)
The steps and any description are KEGG's general ones. This genome's genes are matched to them by orthology.
Class: Metabolism > Amino acid metabolism

[Reactions]
- 2-Aminomuconate semialdehyde => 2-Aminomuconate. 2-Aminomuconate semialdehyde + NAD+ + H2O <=> 2-Aminomuconate + H+ + NADH (R03889, EC 1.2.1.32). Catalysed by aminomuconate-semialdehyde/2-hydroxymuconate-6-semialdehyde dehydrogenase: CDA09_10435, CDA09_10315.
- Indolepyruvate => Indole-3-acetaldehyde. Indolepyruvate <=> Indole-3-acetaldehyde + CO2 (R01974, EC 4.1.1.74). Catalysed by indolepyruvate decarboxylase: ipdC (CDA09_11830).
- Indole-3-acetaldehyde => Indole-3-acetate. Indole-3-acetaldehyde + NAD+ + H2O <=> Indole-3-acetate + NADH + H+ (R02678, EC 1.2.1.3). Catalysed by aldehyde dehydrogenase (NAD+): CDA09_09115, CDA09_06605.
- (Indol-3-yl)acetamide => Indole-3-acetate. (Indol-3-yl)acetamide + H2O <=> Indole-3-acetate + Ammonia (R03096, EC 3.5.1.4). Catalysed by amidase: CDA09_09465.
- 2-Oxoadipate => Glutaryl-CoA. 2-Oxoadipate + CoA + NAD+ <=> Glutaryl-CoA + CO2 + NADH + H+ (R01933, EC 1.2.1.-). Catalysed by dihydrolipoyl dehydrogenase: lpdA (CDA09_06900), lpdA (CDA09_13180); 2-oxoglutarate dehydrogenase E2 component (dihydrolipoamide succinyltransferase): CDA09_13185.
- Glutaryl-CoA => Crotonoyl-CoA. Glutaryl-CoA + Electron-transferring flavoprotein <=> Crotonoyl-CoA + Reduced electron-transferring flavoprotein + CO2 (R02488, EC 1.3.8.6). Catalysed by glutaryl-CoA dehydrogenase: CDA09_00150.
- Crotonoyl-CoA => (S)-3-Hydroxybutanoyl-CoA. (S)-3-Hydroxybutanoyl-CoA <=> Crotonoyl-CoA + H2O (R03026, EC 4.2.1.17). Catalysed by enoyl-CoA hydratase: CDA09_04205, CDA09_11795, CDA09_09380; 3-hydroxyacyl-CoA dehydrogenase / enoyl-CoA hydratase / 3-hydroxybutyryl-CoA epimerase: CDA09_09520, CDA09_20530.
- (S)-3-Hydroxybutanoyl-CoA => Acetoacetyl-CoA. (S)-3-Hydroxybutanoyl-CoA + NAD+ <=> Acetoacetyl-CoA + NADH + H+ (R01975, EC 1.1.1.35). Catalysed by 3-hydroxyacyl-CoA dehydrogenase / enoyl-CoA hydratase / 3-hydroxybutyryl-CoA epimerase: CDA09_09520, CDA09_20530.
- Acetoacetyl-CoA => Acetyl-CoA. 2 Acetyl-CoA <=> CoA + Acetoacetyl-CoA (R00238, EC 2.3.1.9). Catalysed by acetyl-CoA C-acetyltransferase: CDA09_14715, CDA09_09485, CDA09_09525, CDA09_15955, CDA09_09660, CDA09_09265, CDA09_21800, CDA09_20535, CDA09_16970, CDA09_17045, CDA09_02265.
- 5-Hydroxyindoleacetaldehyde => 5-Hydroxyindoleacetate. 5-Hydroxyindoleacetaldehyde + NAD+ + H2O <=> 5-Hydroxyindoleacetate + H+ + NADH (R04903, EC 1.2.1.3). Catalysed by aldehyde dehydrogenase (NAD+): CDA09_09115, CDA09_06605.
